One subsystem of SRR9274796.asm1 (Gibbons-Lab/2021_microbiome_course_data), a genome-scale metabolic model of an organism or community that the file does not name: 13 reactions and 16 genes.
The model file names no subsystems; reactions are grouped by the subsystem or pathway that their identifiers have in BiGG, VMH, KEGG or MetaCyc, so a group may be only a fragment of its pathway.

1. FRD, EC 1.3.5.1
   Flavin adenine dinucleotide reduced + Fumarate → Flavin adenine dinucleotide oxidized + Succinate  (cytosol)
   Genes: k141_11_27 or (k141_11_26 and k141_11_27)
   Rhea 30343, 30344; KEGG R00408; MetaNetX MNXR99636

2. Succinyl-CoA synthetase (ADP-forming), EC 6.2.1.5
   ATP + Coenzyme A + Succinate ⇌ ADP + Phosphate + Succinyl-CoA  (cytosol)
   Genes: k141_26_33 and k141_26_34
   Rhea 17661, 17662; KEGG R00405; MetaNetX MNXR104635

3. Fumarate reductase
   Fumarate + Menaquinol 8 → Menaquinone 8 + Succinate  (cytosol)
   Genes: k141_11_27 or k141_72_78 or (k141_11_26 and k141_11_27)
   Rhea 29215, 29216; MetaNetX MNXR99637

4. Fumarate reductase, EC 1.3.99.1
   2-Demethylmenaquinol 8 + Fumarate → 2-Demethylmenaquinone 8 + Succinate  (cytosol)
   Genes: k141_11_27 or k141_72_78 or (k141_11_26 and k141_11_27)
   MetaNetX MNXR99639

5. Fumarase, EC 4.2.1.2
   Fumarate + H2O ⇌ L-Malate  (cytosol)
   Genes: k141_13_65
   Rhea 12460, 12461; KEGG R01082; MetaNetX MNXR99705

6. Malate dehydrogenase, EC 1.1.1.299, 1.1.1.37
   L-Malate + Nicotinamide adenine dinucleotide ⇌ H+ + Nicotinamide adenine dinucleotide - reduced + Oxaloacetate  (cytosol)
   Genes: k141_12_17 or k141_24_12
   Rhea 21432, 21433; KEGG R00342; MetaNetX MNXR101439

7. Citrate synthase, EC 2.3.3.1, 2.3.3.16, 2.3.3.3
   Acetyl-CoA + H2O + Oxaloacetate → Citrate + Coenzyme A + H+  (cytosol)
   Genes: k141_22_30
   Rhea 16845, 16846; KEGG R00351; MetaNetX MNXR96920

8. Aconitate hydratase, EC 4.2.1.3
   Citrate ⇌ Isocitrate  (cytosol)
   Genes: k141_72_98 or k141_8_29 or (k141_8_29 and k141_8_30)
   Rhea 10336, 10337; KEGG R01324; MetaNetX MNXR95384

9. Aconitase (half-reaction B, Isocitrate hydro-lyase), EC 4.2.1.3
   Cis-Aconitate + H2O ⇌ Isocitrate  (cytosol)
   Genes: k141_72_98 or k141_8_29
   Rhea 22144, 22145; KEGG R01900; MetaNetX MNXR95387

10. Isocitrate dehydrogenase (NADP), EC 1.1.1.42
   Isocitrate + Nicotinamide adenine dinucleotide phosphate ⇌ 2-Oxoglutarate + CO2 + Nicotinamide adenine dinucleotide phosphate - reduced  (cytosol)
   Genes: k141_30_2 or k141_59_11
   Rhea 19629, 19630; KEGG R00267; MetaNetX MNXR100781

11. 2-Oxogluterate dehydrogenase, EC 1.2.1.52, 1.2.4.2, 1.8.1.4, 2.3.1.61
   2-Oxoglutarate + Coenzyme A + Nicotinamide adenine dinucleotide → CO2 + Nicotinamide adenine dinucleotide - reduced + Succinyl-CoA  (cytosol)
   Genes: k141_3_3 or k141_54_99
   Rhea 27786, 27787; KEGG R08549; MetaNetX MNXR95655

12. Aconitase (half-reaction A, Citrate hydro-lyase), EC 4.2.1.3
   Citrate ⇌ Cis-Aconitate + H2O  (cytosol)
   Genes: k141_72_98 or k141_8_29
   Rhea 10228, 10229; KEGG R01325; MetaNetX MNXR95386

13. Succinate dehydrogenase, EC 1.3.5.1
   Flavin adenine dinucleotide reduced + Fumarate → Flavin adenine dinucleotide oxidized + Succinate  (cytosol)
   Genes: k141_11_27 or (k141_11_26 and k141_11_27)
   Rhea 30343, 30344; KEGG R00408; MetaNetX MNXR99636

Subsystem: Citric Acid Cycle